One subsystem of Path2Models BMID000000140732, a genome-scale metabolic model of Methanococcus maripaludis (strain C5 / ATCC BAA-1333): 9 reactions and 5 genes.
The model assigns no subsystems; reactions are grouped by the KEGG pathway of their KEGG reaction, so a group may be only a fragment of its pathway. Arrows are two-way because the pipeline did not curate directions.

reaction | equation | compartment | EC | gene rule | PMID
5,10-Methylenetetrahydrofolate:dUMP C-methyltransferase | (6R)-5,10-methylenetetrahydrofolate + dUMP <=> dTMP + dihydrofolate(2-) | intracellular | 2.1.1.45 | MMARC5_RS01015 [MmarC5_0199] or MetaCyc_GJ2R_204_MONOMER | -
5,10-methylenetetrahydrofolate:NADP+ oxidoreductase | (6R)-5,10-methylenetetrahydrofolate + NADP(+) <=> (6R)-5,10-methenyltetrahydrofolate + NADPH | intracellular | 1.5.1.5 | - | -
R04326 | H2O + N(1)-(5-phospho-D-ribosyl)glycinamide(1-) + (6R)-5,10-methenyltetrahydrofolate <=> 2 H(+) + N(2)-formyl-N(1)-(5-phospho-D-ribosyl)glycinamide(2-) + (6S)-5,6,7,8-tetrahydrofolate | intracellular | 2.1.2.2 | purT [MmarC5_1555] | -
10-Formyltetrahydrofolate:5'-phosphoribosylglycinamide formyltransferase | H(+) + N(2)-formyl-N(1)-(5-phospho-D-ribosyl)glycinamide(2-) + (6S)-5,6,7,8-tetrahydrofolate <=> 10-formyltetrahydrofolate(2-) + N(1)-(5-phospho-D-ribosyl)glycinamide(1-) | intracellular | 2.1.2.2 | purT [MmarC5_1555] | -
10-Formyltetrahydrofolate:5'-phosphoribosyl-5-amino-4-imidazolecarboxamide formyltransferase | 10-formyltetrahydrofolate(2-) + 5-amino-1-(5-phospho-D-ribosyl)imidazole-4-carboxamide(2-) <=> 5-formamido-1-(5-phospho-D-ribosyl)imidazole-4-carboxamide(2-) + (6S)-5,6,7,8-tetrahydrofolate | intracellular | 2.1.2.3 | MMARC5_RS01040 [MmarC5_0205] or purT [MmarC5_1555] | -
5-Methyltetrahydrofolate:L-homocysteine S-methyltransferase | L-methionine zwitterion + (6S)-5,6,7,8-tetrahydrofolate <=> homocysteine zwitterion + 5-methyltetrahydrofolate(2-) | intracellular | 2.1.1.13, 2.1.1.14 | MMARC5_RS06260 [MmarC5_1237] | -
5-methyltetrahydrofolate:ferredoxin oxidoreductase | 2 H(+) + 2 reduced ferredoxin + (6R)-5,10-methylenetetrahydrofolate <=> 2 oxidized ferredoxin + 5-methyltetrahydrofolate(2-) | intracellular | 1.5.7.1 | - | -
Formate:tetrahydrofolate ligase (ADP-forming) | ATP + formate + (6S)-5,6,7,8-tetrahydrofolate <=> 10-formyltetrahydrofolate(2-) + ADP + phosphate | intracellular | 3.5.4.9, 6.3.4.3 | purT [MmarC5_1555] | -
5,10-Methenyltetrahydrofolate 5-hydrolase (decyclizing) | H2O + (6R)-5,10-methenyltetrahydrofolate <=> H(+) + 10-formyltetrahydrofolate(2-) | intracellular | 3.5.4.9, 6.3.4.3 | - | -

Subsystem: One carbon pool by folate